One subsystem of 374_genome (pavan-kumar-s/community_modelling), a genome-scale metabolic model of an organism or community that the file does not name: 18 reactions and 1 gene.

1. Tryptamine:oxygen oxidoreductase(deaminating)(flavin-containing), EC 1.4.3.4, 1.4.3.9
   H2O + O2 + Tryptamine => H2O2 + NH3 + Indoleacetaldehyde  (cytosol)
   Genes: NODE_2_130383_131483

2. Tyramine:oxygen oxidoreductase(deaminating)(flavin-containing), EC 1.4.3.4, 1.4.3.9
   H2O + O2 + Tyramine => H2O2 + NH3 + 4-Hydroxyphenylacetaldehyde  (cytosol)
   Genes: NODE_2_130383_131483

3. Aminoacetone:oxygen oxidoreductase(deaminating)(flavin-containing), EC 1.4.3.4, 1.4.3.9
   H2O + O2 + Aminoacetone => H2O2 + NH3 + 2-Oxopropanal  (cytosol)
   Genes: NODE_2_130383_131483

4. 4-[(1R)-2-Amino-1-hydroxyethyl]-1,2-benzenediol:oxygen oxidoreductase(deaminating)(flavin-containing), EC 1.4.3.4, 1.4.3.9
   H2O + O2 + Arterenol => H2O2 + NH3 + 3,4-Dihydroxymandelaldehyde  (cytosol)
   Genes: NODE_2_130383_131483

5. Phenethylamine:oxygen oxidoreductase (deaminating), EC 1.4.3.4, 1.4.3.9
   H2O + O2 + Phenethylamine => H2O2 + NH3 + alpha-Tolualdehyde  (cytosol)
   Genes: NODE_2_130383_131483

6. 5-Hydroxytryptamine:oxygen oxidoreductase(deaminating)(flavin-containing), EC 1.4.3.4, 1.4.3.9
   H2O + O2 + Serotonin => H2O2 + NH3 + 5-Hydroxyindoleacetaldehyde  (cytosol)
   Genes: NODE_2_130383_131483

7. 4-[(1R)-1-Hydroxy-2-(methylamino)ethyl]-1,2-benzenediol:oxygen oxidoreductase(deaminating)(flavin-containing), EC 1.4.3.4, 1.4.3.9
   H2O + O2 + L-Adrenaline => H2O2 + 3,4-Dihydroxymandelaldehyde + Methanamine  (cytosol)
   Genes: NODE_2_130383_131483

8. N-Acetylputrescine:oxygen oxidoreductase(deaminating)(flavin-containing), EC 1.4.3.4, 1.4.3.9
   H2O + O2 + N-Acetylputrescine => H2O2 + NH3 + N4-Acetylaminobutanal  (cytosol)
   Genes: NODE_2_130383_131483

9. 4-(2-Aminoethyl)-1,2-benzenediol:oxygen oxidoreductase(deaminating)(flavin-containing), EC 1.4.3.4, 1.4.3.9
   H2O + O2 + Dopamine => H2O2 + NH3 + Protocatechuatealdehyde  (cytosol)
   Genes: NODE_2_130383_131483

10. N-Methylhistamine:oxygen oxidoreductase (deaminating) (copper-containing), EC 1.4.3.4, 1.4.3.9
   H2O + O2 + 3-Methylhistamine => H2O2 + NH3 + Methylimidazoleacetaldehyde  (cytosol)
   Genes: NODE_2_130383_131483

11. 3-Methoxytyramine:oxygen oxidoreductase (deaminating) (copper-containing), EC 1.4.3.4, 1.4.3.9
   H2O + O2 + 3-Methoxytyramine => H2O2 + NH3 + 3-Methoxy-4-hydroxyphenylacetaldehyde  (cytosol)
   Genes: NODE_2_130383_131483

12. L-Normetanephrine:oxygen oxidoreductase (deaminating) (copper-containing), EC 1.4.3.4, 1.4.3.9
   H2O + O2 + L-Normetanephrine => H2O2 + NH3 + 3-Methoxy-4-hydroxyphenylglycolaldehyde  (cytosol)
   Genes: NODE_2_130383_131483

13. L-Metanephrine:oxygen oxidoreductase (deaminating) (flavin-containing), EC 1.4.3.4, 1.4.3.9
   H2O + O2 + L-Metanephrine => H2O2 + Methanamine + 3-Methoxy-4-hydroxyphenylglycolaldehyde  (cytosol)
   Genes: NODE_2_130383_131483

14. 3-Hydroxykynurenamine:oxygen oxidoreductase(deaminating)(flavin-containing), EC 1.4.3.4, 1.4.3.9
   O2 + 3-Hydroxykynurenamine => H2O2 + NH3 + Quinoline-4,8-diol  (cytosol)
   Genes: NODE_2_130383_131483

15. 5-Hydroxykynurenamine:oxygen oxidoreductase(deaminating)(flavin-containing), EC 1.4.3.4, 1.4.3.9
   O2 + 5-Hydroxykynurenamine => H2O2 + NH3 + Quinoline-4,6-diol  (cytosol)
   Genes: NODE_2_130383_131483

16. didemethylcitalopram:oxygen oxidoreductase(deaminating)(flavin-containing), EC 1.4.3.4, 1.4.3.9
   H2O + O2 + Didemethylcitalopram => H2O2 + NH3 + Citalopram aldehyde  (cytosol)
   Genes: NODE_2_130383_131483

17. Citalopram:oxygen oxidoreductase(deaminating)(flavin-containing), EC 1.4.3.4, 1.4.3.9
   H2O + O2 + Citalopram => H2O2 + Citalopram aldehyde + (CH3)2NH  (cytosol)
   Genes: NODE_2_130383_131483

18. Demethylcitalopram:oxygen oxidoreductase(deaminating)(flavin-containing), EC 1.4.3.4, 1.4.3.9
   H2O + O2 + Demethylcitalopram => H2O2 + Methanamine + Citalopram aldehyde  (cytosol)
   Genes: NODE_2_130383_131483

Subsystem: melatonin degradation II